Starch and sucrose metabolism in an organism or community that the file does not name
Subsystem of SRR9205810.asm1 (Gibbons-Lab/2021_microbiome_course_data), a genome-scale metabolic model of an organism or community that the file does not name. It holds 10 reactions and 11 genes.
The model file names no subsystems; reactions are grouped by the subsystem or pathway that their identifiers have in BiGG, VMH, KEGG or MetaCyc, so a group may be only a fragment of its pathway.

1. Beta-glucosidase, EC 3.2.1.21, 3.2.1.74
   Cellobiose + H2O ⇌ 2 D-Glucose  (cytosol)
   Genes: k141_51_175 or k141_73_68

2. Maltose 6  phosphate glucosidase, EC 3.2.1.122
   H2O + Maltose 6'-phosphate ⇌ D-Glucose 6-phosphate + D-Glucose  (cytosol)

3. Beta-glucoside kinase
   ATP + Cellobiose + H2O → ADP + D-Glucose 6-phosphate + D-Glucose + H+  (cytosol)
   Genes: k141_51_38

4. RXN-12960
   ATP + Maltose ⇌ ADP + H+ + Alpha-maltose 1-phosphate  (cytosol)
   Genes: k141_30_12

5. Maltosyltransferase  4 units specific
   2 Alpha-maltose 1-phosphate → Glycogen 4 units linear glucan + 2 Phosphate  (cytosol)

6. 1 4 alpha glucan branching enzyme  glyg4n   bglyg4n
   Glycogen 4 units linear glucan → Branching glycogen 4 units  (cytosol)

7. Glycogen debranching enzyme  bglyg4n   glyg4n
   Branching glycogen 4 units → Glycogen 4 units linear glucan  (cytosol)
   Genes: k141_61_235

8. Isoamylase
   Branching glycogen 4 units + H2O → Maltotetraose  (cytosol)
   Genes: k141_61_235

9. Alpha glucosidase, EC 3.2.1.20
   H2O + Maltose → 2 D-Glucose  (cytosol)
   Genes: k141_30_10 or k141_30_11 or k141_30_12 or k141_30_20 or k141_42_53 or k141_67_85

10. MNXR86162
   Maltose + Phosphate → H2O + Maltose 6'-phosphate  (cytosol)
   Genes: k141_37_43